Valine, leucine, and isoleucine metabolism in Salmonella enterica subsp enterica serovar Enteritidis str 77 1427
Subsystem of AGORA2 Salmonella enterica subsp enterica serovar Enteritidis str 77 1427, a genome-scale metabolic model of Salmonella enterica subsp enterica serovar Enteritidis str 77 1427, version 2.01. It holds 31 reactions and 33 genes.

1. acyl-CoA dehydrogenase (Isobutiryl-CoA), EC 1.3.8.1
   2 isobutyryl-CoA(4-) + O2 → 2 2-Methylprop-2-enoyl-CoA + 2 H2O  (cytosol)
   Genes: SEEE1427_RS09225

2. 2-Methylpropanoyl-coa[c]:(acceptor) 2,3-oxidoreductase, EC 1.3.8.1, 1.3.8.7, 1.3.99.12
   FAD + isobutyryl-CoA(4-) ⇌ 2-Methylprop-2-enoyl-CoA + FADH2  (cytosol)
   Genes: SEEE1427_RS11885

3. dihydroxy-acid dehydratase (2,3-dihydroxy-3-methylbutanoate), EC 4.2.1.9
   (R)-2,3-Dihydroxy-3-methylbutanoate → 3-methyl-2-oxobutanoate + H2O  (cytosol)
   Genes: 926034.3.189.peg or 926034.3.3761.peg

4. 3-methyl-2-oxobutanoate synthase, EC 2.3.3.13, 4.1.3.12
   3-Carboxy-3-hydroxy-4-methylpentanoate + CoA + H+ ⇌ 3-methyl-2-oxobutanoate + Acetyl-CoA + H2O  (cytosol)
   Genes: 926034.3.3382.peg

5. Valine Transaminase, EC 2.6.1.42, 2.6.1.6
   2-Oxoglutarate + L-valine ⇌ 3-methyl-2-oxobutanoate + L-glutamate  (cytosol)
   Genes: 926034.3.188_18.peg

6. Valine-pyruvate aminotransferase, reversible, EC 2.6.1.66
   Pyruvate + L-valine ⇌ 3-methyl-2-oxobutanoate + L-alanine  (cytosol)
   Genes: 926034.3.3910.peg

7. Isoleucine Transaminase, EC 2.6.1.42
   2-Oxoglutarate + L-isoleucine ⇌ 3-methyl-2-oxopentanoate + L-glutamate  (cytosol)
   Genes: 926034.3.188_18.peg

8. 2-oxoisovalerate dehydrogenase (acylating; 3-methyl-2-oxopentanoate), EC 1.2.1.25
   3-methyl-2-oxopentanoate + CoA + NAD+ → 2-methylbutanoyl-CoA(4-) + CO2 + NADH  (cytosol)

9. (S)-2-methylbutanoyl-coa[c]:acceptor 2,3-oxidoreductase, EC 1.3.8.1, 1.3.8.7, 1.3.99.12
   2-methylbutanoyl-CoA(4-) + FAD ⇌ 2-methylcrotonoyl-CoA(4-) + FADH2  (cytosol)
   Genes: SEEE1427_RS11885

10. (S)-2-methylbutanoyl-CoA:oxygen 2,3-oxidoreductase, EC 1.3.8.1
   2 2-methylbutanoyl-CoA(4-) + O2 → 2 2-methylcrotonoyl-CoA(4-) + 2 H2O  (cytosol)
   Genes: SEEE1427_RS09225

11. Leucine Transaminase, EC 2.6.1.42, 2.6.1.6, 2.6.1.67
   2-Oxoglutarate + L-leucine ⇌ 4-methyl-2-oxopentanoate + L-glutamate  (cytosol)
   Genes: 926034.3.188_18.peg

12. 2-oxoisovalerate dehydrogenase (acylating; 4-methyl-2-oxopentaoate), EC 1.2.1.25
   4-methyl-2-oxopentanoate + CoA + NAD+ ⇌ CO2 + Isovaleryl-CoA + NADH  (cytosol)

13. 3 hydroxyisobutyrate dehydrogenase, EC 1.1.1.31
   3-hydroxy-2-methylpropanoate + NAD+ → 2-methyl-3-oxopropanoate + H+ + NADH  (cytosol)
   Genes: SEEE1427_RS04720 or SEEE1427_RS19780

14. (2R,3S)-3-methylmalate:NAD+ oxidoreductase
   D-erythro-3-Methylmalate + NAD+ → 2-Oxobutanoate + CO2 + NADH  (cytosol)
   Genes: 926034.3.3383.peg

15. (S)-2-Aceto-2-hydroxybutanoate pyruvate-lyase (carboxylating), EC 2.2.1.6
   2-Oxobutanoate + Hydroxy ethyl Thiamin diphosphate ⇌ (S)-2-Aceto-2-hydroxybutanoate + Thiamine diphosphate  (cytosol)
   Genes: 926034.3.186_6.peg or 926034.3.187_7.peg or 926034.3.3379_7.peg or 926034.3.3380_6.peg or 926034.3.3955_6.peg or 926034.3.3956_7.peg

16. (S)-2-Aceto-2-hydroxybutanoate isomerase, EC 1.1.1.86, 5.4.99.3
   (S)-2-Aceto-2-hydroxybutanoate ⇌ (R)-3-Hydroxy-3-methyl-2-oxopentanoate  (cytosol)
   Genes: SEEE1427_RS04375

17. (R)-2,3-Dihydroxy-3-methylpentanoate:NADP+ oxidoreductase, EC 1.1.1.86
   (R)-2,3-Dihydroxy-3-methylpentanoate + NADP+ ⇌ (R)-3-Hydroxy-3-methyl-2-oxopentanoate + H+ + NADPH  (cytosol)
   Genes: SEEE1427_RS04375

18. ketol-acid reductoisomerase (2-Acetolactate), EC 1.1.1.86
   (S)-2-Aceto-2-hydroxybutanoate + H+ + NADPH ⇌ (R)-2,3-Dihydroxy-3-methylpentanoate + NADP+  (cytosol)
   Genes: 926034.3.194.peg

19. Dihydroxy-acid dehydratase (2,3-dihydroxy-3-methylpentanoate), EC 4.2.1.9
   (R)-2,3-Dihydroxy-3-methylpentanoate → 3-methyl-2-oxopentanoate + H2O  (cytosol)
   Genes: 926034.3.189.peg or 926034.3.3761.peg

20. pyruvatethiamin diphosphate acetaldehydetransferase, EC 2.2.1.6
   H+ + Pyruvate + Thiamine diphosphate → CO2 + Hydroxy ethyl Thiamin diphosphate  (cytosol)
   Genes: SEEE1427_RS19890 or ((SEEE1427_RS08330 or SEEE1427_RS03825 or SEEE1427_RS04335) and (SEEE1427_RS03820 or SEEE1427_RS08335 or SEEE1427_RS04340)) or SEEE1427_RS08520

21. 2-Acetolactate pyruvate-lyase (carboxylating), EC 2.2.1.6
   (S)-2-Acetolactate + Thiamine diphosphate ⇌ Hydroxy ethyl Thiamin diphosphate + Pyruvate  (cytosol)
   Genes: 926034.3.186_6.peg or 926034.3.187_7.peg or 926034.3.3379_7.peg or 926034.3.3380_6.peg or 926034.3.3955_6.peg or 926034.3.3956_7.peg

22. Lipoamide synthase, EC 1.2.4.1
   S-Acetyldihydrolipoamide + Thiamine diphosphate → Hydroxy ethyl Thiamin diphosphate + lipoamide  (cytosol)
   Genes: SEEE1427_RS08520

23. 3-isopropylmalate dehydrogenase (EC 1.1.1.85)
   3-Carboxy-2-hydroxy-4-methylpentanoate + NAD+ ⇌ 3-Carboxy-4-methyl-2-oxopentanoate + H+ + NADH  (cytosol)
   Genes: 926034.3.3383.peg

24. 2-Oxo-4-methyl-3-carboxypentanoate decarboxylation, EC 1.1.1.85
   3-Carboxy-4-methyl-2-oxopentanoate + H+ → 4-methyl-2-oxopentanoate + CO2  (cytosol)

25. 3-isopropylmalate dehydratase, EC 4.2.1.33
   3-Carboxy-2-hydroxy-4-methylpentanoate ⇌ 2-Isopropylmaleate + H2O  (cytosol)
   Genes: 926034.3.3384_15.peg or 926034.3.3385_16.peg or 926034.3.3592_15.peg or 926034.3.3593_16.peg

26. 2-isopropylmalate hydratase, EC 4.2.1.33
   2-Isopropylmaleate + H2O ⇌ 3-Carboxy-3-hydroxy-4-methylpentanoate  (cytosol)
   Genes: 926034.3.3384_15.peg or 926034.3.3385_16.peg or 926034.3.3592_15.peg or 926034.3.3593_16.peg

27. ketol-acid reductoisomerase (2,3-dihydroxy-3-methylbutanoate), EC 1.1.1.86
   (R)-2,3-Dihydroxy-3-methylbutanoate + NADP+ ⇌ (S)-2-Acetolactate + H+ + NADPH  (cytosol)
   Genes: 926034.3.194.peg

28. (S)-2-Acetolactate isomerase, EC 5.4.99.3, 1.1.1.86
   (S)-2-Acetolactate ⇌ 2-Oxo-3-hydroxyisovalerate  (cytosol)
   Genes: 926034.3.194.peg

29. ketol-acid reductoisomerase (2,3-dihydroxy-3-methylbutanoate), EC 1.1.1.86
   (R)-2,3-Dihydroxy-3-methylbutanoate + NADP+ ⇌ 2-Oxo-3-hydroxyisovalerate + H+ + NADPH  (cytosol)
   Genes: 926034.3.194.peg

30. 2-Methylacetyl-CoA thiolase, EC 2.3.1.16
   2-methylacetoacetyl-CoA(4-) + CoA → Acetyl-CoA + Propanoyl-CoA  (cytosol)
   Genes: SEEE1427_RS04715 or SEEE1427_RS19785

31. methylmalonate-semialdehyde dehydrogenase (propanol), EC 1.2.1.27
   CoA + NAD+ + Propanal → H+ + NADH + Propanoyl-CoA  (cytosol)
   Genes: SEEE1427_RS18135